Path2Models BMID000000142792: Biotin metabolism
Organism: Chlamydia trachomatis L1/224
13 reactions and 7 genes.
The model assigns no subsystems; reactions are grouped by the KEGG pathway of their KEGG reaction, so a group may be only a fragment of its pathway. Arrows are two-way because the pipeline did not curate directions.

reaction | equation | compartment | EC | gene rule | PMID
MNXR48741_i: Biotinyl-5'-AMP:apo-[carboxylase] ligase (AMP-forming) | H(+) + AMP + Holo-[carboxylase] ⇌ biotinyl-5'-AMP + Apo-[carboxylase] | intracellular | 6.3.4.10, 6.3.4.11, 6.3.4.15, 6.3.4.9 | L1224_00766 | -
MNXR934_i: biotin:CoA ligase (AMP-forming) | H(+) + ATP + biotin ⇌ diphosphate(3-) + biotinyl-5'-AMP | intracellular | 6.2.1.11, 6.3.4.10, 6.3.4.11, 6.3.4.15, 6.3.4.9 | L1224_00766 | -
MNXR1141_i: 6-Carboxyhyxanoate:CoA ligase (AMP-forming) | diphosphate(3-) + AMP + pimeloyl-CoA(5-) ⇌ CoA + pimelate(2-) + ATP | intracellular | 6.2.1.14 | MetaCyc_GJU4_826_MONOMER | -
MNXR61368_i: 3-hydroxyglutaryl-[acp]-methyl-ester:NADP+ oxidoreductase | H(+) + NADPH + 3-Ketoglutaryl-[acp] methyl ester ⇌ NADP(+) + 3-Hydroxyglutaryl-[acp] methyl ester | intracellular | 1.1.1.100 | L1224_00242 | -
MNXR61369_i: 3-hydroxyglutaryl-[acp]-methyl-ester hydro-lyase | H2O + Enoylglutaryl-[acp] methyl ester ⇌ 3-Hydroxyglutaryl-[acp] methyl ester | intracellular | 4.2.1.59 | L1224_00559 | -
MNXR61370_i: glutaryl-[acp]-methyl-ester:NADP+ oxidoreductase | H(+) + NADPH + Enoylglutaryl-[acp] methyl ester ⇌ NADP(+) + Glutaryl-[acp] methyl ester | intracellular | 1.3.1.10 | L1224_00105 | -
MNXR61371_i: glutaryl-[acp]-methyl-ester:malonyl-[acyl-carrier protein] C-acyltransferase (decarboxylating) | CO(2) + holo-[acyl-carrier protein] + 3-Ketopimeloyl-[acp] methyl ester ⇌ carboxyacetyl-[acyl-carrier protein] + Glutaryl-[acp] methyl ester | intracellular | 2.3.1.179, 2.3.1.41 | L1224_00819 | -
MNXR61367_i: malonyl-[acyl-carrier protein]-methyl-ester:malonyl-[acyl-carrier protein] C-acyltransferase | CO(2) + holo-[acyl-carrier protein] + 3-Ketoglutaryl-[acp] methyl ester ⇌ carboxyacetyl-[acyl-carrier protein] + Malonyl-[acp] methyl ester | intracellular | 2.3.1.179, 2.3.1.41 | L1224_00819 | -
MNXR61372_i: 3-hydroxypimeloyl-[acp]-methyl-ester:NADP+ oxidoreductase | H(+) + NADPH + 3-Ketopimeloyl-[acp] methyl ester ⇌ NADP(+) + 3-Hydroxypimeloyl-[acp] methyl ester | intracellular | 1.1.1.100 | L1224_00242 | -
MNXR61373_i: 3-hydroxypimeloyl-[acp]-methyl-ester hydro-lyase | H2O + Enoylpimeloyl-[acp] methyl ester ⇌ 3-Hydroxypimeloyl-[acp] methyl ester | intracellular | 4.2.1.59 | L1224_00559 | -
MNXR61374_i: pimelyl-[acyl-carrier protein]-methyl-ester:NADP+ oxidoreductase | H(+) + NADPH + Enoylpimeloyl-[acp] methyl ester ⇌ Pimelyl-[acyl-carrier protein] methyl ester + NADP(+) | intracellular | 1.3.1.10 | L1224_00105 | -
MNXR733_i: 6-Carboxyhexanoyl-CoA:L-alanine C-carboxyhexanoyltransferase (decarboxylating) | H(+) + L-alanine zwitterion + pimeloyl-CoA(5-) ⇌ 8-amino-7-oxononanoic acid zwitterion + CoA + CO(2) | intracellular | 2.3.1.47 | L1224_00826 or MetaCyc_GJU4_826_MONOMER | -
MNXR61376_i: RXN-11484.c | 8-amino-7-oxononanoic acid zwitterion + CO(2) + holo-[acyl-carrier protein] ⇌ Pimelyl-[acyl-carrier protein] + L-alanine zwitterion | intracellular | 2.3.1.47 | L1224_00826 | -

Genes: L1224_00766, L1224_00826, MetaCyc_GJU4_826_MONOMER, L1224_00242, L1224_00559, L1224_00105, L1224_00819